Naphthalene degradation in Streptomyces xiamenensis
Subsystem of KBase model GCF_000993785.2, a genome-scale metabolic model of Streptomyces xiamenensis. It holds 3 reactions and 2 genes.
The model file names no subsystems; reactions are grouped by the subsystem or pathway that their identifiers have in BiGG, VMH, KEGG or MetaCyc, so a group may be only a fragment of its pathway.

- NADH + O2 + 2 H+ + 3-Methylsalicylate => H2O + NAD + CO2 + 3-Methylcatechol in the cytosol. salicylate,NADH:oxygen oxidoreductase (1-hydroxylating,decarboxylating) (EC 1.14.13.1), encoded by SXIM_RS12035 and SXIM_RS22010. KEGG R06915.
- NADH + O2 + 2 H+ + m-Cresotic acid => H2O + NAD + CO2 + 4-Methylcatechol in the cytosol. salicylate,NADH:oxygen oxidoreductase (1-hydroxylating,decarboxylating) (EC 1.14.13.1), encoded by SXIM_RS22010 and SXIM_RS12035. KEGG R06939.
- NADH + O2 + 2 H+ + 4-Hydroxymethylsalicylate => H2O + NAD + CO2 + 4-Hydroxymethylcatechol in the cytosol. salicylate,NADH:oxygen oxidoreductase (1-hydroxylating,decarboxylating) (EC 1.14.13.1), encoded by SXIM_RS12035 and SXIM_RS22010. KEGG R06936.